# Fatty acid metabolism - Clostridium botulinum A ATCC 3502
KEGG pathway cbo01212
Organism: Clostridium botulinum A ATCC 3502 (Prokaryotes > Bacteria > Clostridia > Clostridium)
The steps and any description are KEGG's general ones. This genome's genes are matched to them by orthology.
Only part of this genome's gene assignments is listed here.
Class: Pathway map

## Fatty acid biosynthesis, elongation (module M00083, complete in this genome)
1) Acetyl-[acyl-carrier protein] + Malonyl-[acyl-carrier protein] => Acetoacetyl-[acp]. Acetyl-[acyl-carrier protein] + Malonyl-[acyl-carrier protein] <=> Acetoacetyl-[acp] + CO2 + Acyl-carrier protein (R04355, EC 2.3.1.179). Catalysed by 3-oxoacyl-[acyl-carrier-protein] synthase II: fabF (CBO3599).
2) Acetoacetyl-[acp] => (3R)-3-Hydroxybutanoyl-[acyl-carrier protein]. (3R)-3-Hydroxybutanoyl-[acyl-carrier protein] + NADP+ <=> Acetoacetyl-[acp] + NADPH + H+ (R04533, EC 1.1.1.100). Catalysed by 3-oxoacyl-[acyl-carrier protein] reductase: CBO0502, fabG (CBO3600).
3) (3R)-3-Hydroxybutanoyl-[acyl-carrier protein] => But-2-enoyl-[acyl-carrier protein]. (3R)-3-Hydroxybutanoyl-[acyl-carrier protein] <=> But-2-enoyl-[acyl-carrier protein] + H2O (R04428, EC 4.2.1.59). Catalysed by 3-hydroxyacyl-[acyl-carrier-protein] dehydratase: fabZ (CBO3597).
4) But-2-enoyl-[acyl-carrier protein] => Butyryl-[acp]. Butyryl-[acp] + NAD+ <=> But-2-enoyl-[acyl-carrier protein] + NADH + H+ (R04429, EC 1.3.1.9). Catalysed by enoyl-[acyl-carrier protein] reductase II: CBO3602.
5) Butyryl-[acp] + Malonyl-[acyl-carrier protein] => 3-Oxohexanoyl-[acp]. Butyryl-[acp] + Malonyl-[acyl-carrier protein] <=> 3-Oxohexanoyl-[acp] + CO2 + Acyl-carrier protein (R04952, EC 2.3.1.179). Catalysed by 3-oxoacyl-[acyl-carrier-protein] synthase II: fabF.
6) 3-Oxohexanoyl-[acp] => (3R)-3-Hydroxyhexanoyl-[acyl-carrier protein]. (3R)-3-Hydroxyhexanoyl-[acyl-carrier protein] + NADP+ <=> 3-Oxohexanoyl-[acp] + NADPH + H+ (R04953, EC 1.1.1.100). Catalysed by 3-oxoacyl-[acyl-carrier protein] reductase: CBO0502, fabG.
7) (3R)-3-Hydroxyhexanoyl-[acyl-carrier protein] => trans-Hex-2-enoyl-[acp]. (3R)-3-Hydroxyhexanoyl-[acyl-carrier protein] <=> trans-Hex-2-enoyl-[acp] + H2O (R04954, EC 4.2.1.59). Catalysed by 3-hydroxyacyl-[acyl-carrier-protein] dehydratase: fabZ.
8) trans-Hex-2-enoyl-[acp] => Hexanoyl-[acp]. Hexanoyl-[acp] + NAD+ <=> trans-Hex-2-enoyl-[acp] + NADH + H+ (R04955, EC 1.3.1.9). Catalysed by enoyl-[acyl-carrier protein] reductase II: CBO3602.
9) Hexanoyl-[acp] + Malonyl-[acyl-carrier protein] => 3-Oxooctanoyl-[acp]. Hexanoyl-[acp] + Malonyl-[acyl-carrier protein] <=> 3-Oxooctanoyl-[acp] + CO2 + Acyl-carrier protein (R04957, EC 2.3.1.179). Catalysed by 3-oxoacyl-[acyl-carrier-protein] synthase II: fabF.
10) 3-Oxooctanoyl-[acp] => (3R)-3-Hydroxyoctanoyl-[acyl-carrier protein]. (3R)-3-Hydroxyoctanoyl-[acyl-carrier protein] + NADP+ <=> 3-Oxooctanoyl-[acp] + NADPH + H+ (R04536, EC 1.1.1.100). Catalysed by 3-oxoacyl-[acyl-carrier protein] reductase: CBO0502, fabG.
11) (3R)-3-Hydroxyoctanoyl-[acyl-carrier protein] => trans-Oct-2-enoyl-[acp]. (3R)-3-Hydroxyoctanoyl-[acyl-carrier protein] <=> trans-Oct-2-enoyl-[acp] + H2O (R04537, EC 4.2.1.59). Catalysed by 3-hydroxyacyl-[acyl-carrier-protein] dehydratase: fabZ.
12) trans-Oct-2-enoyl-[acp] => Octanoyl-[acp]. Octanoyl-[acp] + NAD+ <=> trans-Oct-2-enoyl-[acp] + NADH + H+ (R04958, EC 1.3.1.9). Catalysed by enoyl-[acyl-carrier protein] reductase II: CBO3602.
13) Octanoyl-[acp] + Malonyl-[acyl-carrier protein] => 3-Oxodecanoyl-[acp]. Octanoyl-[acp] + Malonyl-[acyl-carrier protein] <=> 3-Oxodecanoyl-[acp] + CO2 + Acyl-carrier protein (R04960, EC 2.3.1.179). Catalysed by 3-oxoacyl-[acyl-carrier-protein] synthase II: fabF.
14) 3-Oxodecanoyl-[acp] => (3R)-3-Hydroxydecanoyl-[acyl-carrier protein]. (3R)-3-Hydroxydecanoyl-[acyl-carrier protein] + NADP+ <=> 3-Oxodecanoyl-[acp] + NADPH (R04534, EC 1.1.1.100). Catalysed by 3-oxoacyl-[acyl-carrier protein] reductase: CBO0502, fabG.
15) (3R)-3-Hydroxydecanoyl-[acyl-carrier protein] => trans-Dec-2-enoyl-[acp]. (3R)-3-Hydroxydecanoyl-[acyl-carrier protein] <=> trans-Dec-2-enoyl-[acp] + H2O (R04535, EC 4.2.1.59). Catalysed by 3-hydroxyacyl-[acyl-carrier-protein] dehydratase: fabZ.
16) trans-Dec-2-enoyl-[acp] => Decanoyl-[acp]. Decanoyl-[acp] + NAD+ <=> trans-Dec-2-enoyl-[acp] + NADH + H+ (R04961, EC 1.3.1.9). Catalysed by enoyl-[acyl-carrier protein] reductase II: CBO3602.
17) Decanoyl-[acp] + Malonyl-[acyl-carrier protein] => 3-Oxododecanoyl-[acp]. Decanoyl-[acp] + Malonyl-[acyl-carrier protein] <=> 3-Oxododecanoyl-[acp] + CO2 + Acyl-carrier protein (R04963, EC 2.3.1.179). Catalysed by 3-oxoacyl-[acyl-carrier-protein] synthase II: fabF.
18) 3-Oxododecanoyl-[acp] => (3R)-3-Hydroxydodecanoyl-[acyl-carrier protein]. (3R)-3-Hydroxydodecanoyl-[acyl-carrier protein] + NADP+ <=> 3-Oxododecanoyl-[acp] + NADPH + H+ (R04964, EC 1.1.1.100). Catalysed by 3-oxoacyl-[acyl-carrier protein] reductase: CBO0502, fabG.
19) (3R)-3-Hydroxydodecanoyl-[acyl-carrier protein] => trans-Dodec-2-enoyl-[acp]. (3R)-3-Hydroxydodecanoyl-[acyl-carrier protein] <=> trans-Dodec-2-enoyl-[acp] + H2O (R04965, EC 4.2.1.59). Catalysed by 3-hydroxyacyl-[acyl-carrier-protein] dehydratase: fabZ.
20) trans-Dodec-2-enoyl-[acp] => Dodecanoyl-[acyl-carrier protein]. Dodecanoyl-[acyl-carrier protein] + NAD+ <=> trans-Dodec-2-enoyl-[acp] + NADH + H+ (R04724, EC 1.3.1.9). Catalysed by enoyl-[acyl-carrier protein] reductase II: CBO3602.
21) Dodecanoyl-[acyl-carrier protein] + Malonyl-[acyl-carrier protein] => 3-Oxotetradecanoyl-[acp]. Dodecanoyl-[acyl-carrier protein] + Malonyl-[acyl-carrier protein] <=> 3-Oxotetradecanoyl-[acp] + CO2 + Acyl-carrier protein (R04726, EC 2.3.1.179). Catalysed by 3-oxoacyl-[acyl-carrier-protein] synthase II: fabF.
22) 3-Oxotetradecanoyl-[acp] => (3R)-3-Hydroxytetradecanoyl-[acyl-carrier protein]. (3R)-3-Hydroxytetradecanoyl-[acyl-carrier protein] + NADP+ <=> 3-Oxotetradecanoyl-[acp] + NADPH + H+ (R04566, EC 1.1.1.100). Catalysed by 3-oxoacyl-[acyl-carrier protein] reductase: CBO0502, fabG.
23) (3R)-3-Hydroxytetradecanoyl-[acyl-carrier protein] => trans-Tetradec-2-enoyl-[acp]. (3R)-3-Hydroxytetradecanoyl-[acyl-carrier protein] <=> trans-Tetradec-2-enoyl-[acp] + H2O (R04568, EC 4.2.1.59). Catalysed by 3-hydroxyacyl-[acyl-carrier-protein] dehydratase: fabZ.
24) trans-Tetradec-2-enoyl-[acp] => Tetradecanoyl-[acp]. Tetradecanoyl-[acp] + NAD+ <=> trans-Tetradec-2-enoyl-[acp] + NADH + H+ (R04966, EC 1.3.1.9). Catalysed by enoyl-[acyl-carrier protein] reductase II: CBO3602.
25) Tetradecanoyl-[acp] + Malonyl-[acyl-carrier protein] => 3-Oxohexadecanoyl-[acp]. Tetradecanoyl-[acp] + Malonyl-[acyl-carrier protein] <=> 3-Oxohexadecanoyl-[acp] + CO2 + Acyl-carrier protein (R04968, EC 2.3.1.179). Catalysed by 3-oxoacyl-[acyl-carrier-protein] synthase II: fabF.
26) 3-Oxohexadecanoyl-[acp] => (3R)-3-Hydroxypalmitoyl-[acyl-carrier protein]. (3R)-3-Hydroxypalmitoyl-[acyl-carrier protein] + NADP+ <=> 3-Oxohexadecanoyl-[acp] + NADPH + H+ (R04543, EC 1.1.1.100). Catalysed by 3-oxoacyl-[acyl-carrier protein] reductase: CBO0502, fabG.
27) (3R)-3-Hydroxypalmitoyl-[acyl-carrier protein] => trans-Hexadec-2-enoyl-[acp]. (3R)-3-Hydroxypalmitoyl-[acyl-carrier protein] <=> trans-Hexadec-2-enoyl-[acp] + H2O (R04544, EC 4.2.1.59). Catalysed by 3-hydroxyacyl-[acyl-carrier-protein] dehydratase: fabZ.
28) trans-Hexadec-2-enoyl-[acp] => Hexadecanoyl-[acp]. Hexadecanoyl-[acp] + NAD+ <=> trans-Hexadec-2-enoyl-[acp] + NADH + H+ (R04969, EC 1.3.1.9). Catalysed by enoyl-[acyl-carrier protein] reductase II: CBO3602.

## Fatty acid biosynthesis, initiation (module M00082, complete in this genome)
1) Acetyl-CoA => Malonyl-CoA. ATP + Acetyl-CoA + HCO3- <=> ADP + Orthophosphate + Malonyl-CoA (R00742, EC 6.4.1.2). Catalysed by acetyl-CoA carboxylase, biotin carboxylase subunit: accC (CBO3596); acetyl-CoA carboxylase carboxyl transferase subunit alpha: accA (CBO3594); acetyl-CoA carboxylase carboxyl transferase subunit beta: accD (CBO3595); acetyl-CoA carboxylase biotin carboxyl carrier protein: accB (CBO3598).
2) Malonyl-CoA => Malonyl-[acyl-carrier protein]. Malonyl-CoA + Acyl-carrier protein <=> CoA + Malonyl-[acyl-carrier protein] (R01626, EC 2.3.1.39). Catalysed by [acyl-carrier-protein] S-malonyltransferase: fabD (CBO3601).
3) From the substrate of step 1: Acetyl-CoA => Acetyl-[acyl-carrier protein]. Reaction R01624.
4) Acetyl-[acyl-carrier protein] + Malonyl-[acyl-carrier protein] => Acetoacetyl-[acp]. Reaction R04355 (fabF), as in step 1 of module M00083.
* Alternative to steps 3-4: Acetyl-CoA + Malonyl-[acyl-carrier protein] => Acetoacetyl-[acp]. Acetyl-CoA + Malonyl-[acyl-carrier protein] <=> Acetoacetyl-[acp] + CoA + CO2 (R10707, EC 2.3.1.180). Catalysed by 3-oxoacyl-[acyl-carrier-protein] synthase III: CBO0718, fabH (CBO3604).

## Further reactions
* Hexanoyl-CoA => trans-Hex-2-enoyl-CoA. Hexanoyl-CoA + FAD <=> trans-Hex-2-enoyl-CoA + FADH2 (R04751, EC 1.3.8.1). Catalysed by butyryl-CoA dehydrogenase: bcd (CBO3199).
* 3-Oxohexanoyl-CoA <=> Butanoyl-CoA + Acetyl-CoA. Acetyl-CoA + Butanoyl-CoA <=> CoA + 3-Oxohexanoyl-CoA (R01177, EC 2.3.1.9). Catalysed by acetyl-CoA C-acetyltransferase: thl (CBO3200).
* Butanoyl-CoA <=> Crotonoyl-CoA. Butanoyl-CoA + FAD <=> FADH2 + Crotonoyl-CoA (R01175, EC 1.3.8.1). Catalysed by butyryl-CoA dehydrogenase: bcd.
* Acetoacetyl-CoA <=> Acetyl-CoA. 2 Acetyl-CoA <=> CoA + Acetoacetyl-CoA (R00238, EC 2.3.1.9). Catalysed by acetyl-CoA C-acetyltransferase: thl.
* Hexadecanoyl-[acp] => 3-Oxostearoyl-[acp]. Hexadecanoyl-[acp] + Malonyl-[acyl-carrier protein] <=> 3-Oxostearoyl-[acp] + Acyl-carrier protein + CO2 (R07762, EC 2.3.1.179). Catalysed by 3-oxoacyl-[acyl-carrier-protein] synthase II: fabF.
* 3-Oxostearoyl-[acp] => (3R)-3-Hydroxyoctadecanoyl-[acyl-carrier protein]. 3-Oxostearoyl-[acp] + NADPH + H+ <=> (3R)-3-Hydroxyoctadecanoyl-[acyl-carrier protein] + NADP+ (R07763, EC 1.1.1.100). Catalysed by 3-oxoacyl-[acyl-carrier protein] reductase: CBO0502, fabG.
* (3R)-3-Hydroxyoctadecanoyl-[acyl-carrier protein] => (2E)-Octadecenoyl-[acp]. (3R)-3-Hydroxyoctadecanoyl-[acyl-carrier protein] <=> (2E)-Octadecenoyl-[acp] + H2O (R07764, EC 2.3.1.-, 4.2.1.-). Catalysed by 3-hydroxyacyl-[acyl-carrier-protein] dehydratase: fabZ.
* (2E)-Octadecenoyl-[acp] => Octadecanoyl-[acyl-carrier protein]. (2E)-Octadecenoyl-[acp] + NADH + H+ <=> Octadecanoyl-[acyl-carrier protein] + NAD+ (R07765, EC 1.3.1.9). Catalysed by enoyl-[acyl-carrier protein] reductase II: CBO3602.

## Modules complete in this genome
* Fatty acid biosynthesis, initiation (M00082)
* Fatty acid biosynthesis, elongation (M00083)
